Biosynthesis of cofactors - Crenobacter cavernae (part 1 of 2)
KEGG pathway ccah01240
Organism: Crenobacter cavernae (Prokaryotes > Bacteria > Betaproteobacteria > Crenobacter)
The steps and any description are KEGG's general ones. This genome's genes are matched to them by orthology.
Class: Pathway map

## Heme biosynthesis, plants and bacteria, glutamate => heme (module M00121, complete in this genome)
(1) L-Glutamate => L-Glutamyl-tRNA(Glu). tRNA(Glu) + L-Glutamate + ATP <=> L-Glutamyl-tRNA(Glu) + Diphosphate + AMP (R05578, EC 6.1.1.17). Catalysed by glutamyl-tRNA synthetase: DWG20_10115.
(2) L-Glutamyl-tRNA(Glu) => (S)-4-Amino-5-oxopentanoate. L-Glutamyl-tRNA(Glu) + NADPH + H+ <=> (S)-4-Amino-5-oxopentanoate + tRNA(Glu) + NADP+ (R04109, EC 1.2.1.70). Catalysed by glutamyl-tRNA reductase: DWG20_05230.
(3) (S)-4-Amino-5-oxopentanoate => 5-Aminolevulinate. 5-Aminolevulinate <=> (S)-4-Amino-5-oxopentanoate (R02272, EC 5.4.3.8). Catalysed by glutamate-1-semialdehyde 2,1-aminomutase: hemL (DWG20_05575), DWG20_15665.
(4) 5-Aminolevulinate => Porphobilinogen. 2 5-Aminolevulinate <=> Porphobilinogen + 2 H2O (R00036, EC 4.2.1.24). Catalysed by porphobilinogen synthase: DWG20_09010.
(5) Porphobilinogen => Hydroxymethylbilane. 4 Porphobilinogen + H2O <=> Hydroxymethylbilane + 4 Ammonia (R00084, EC 2.5.1.61). Catalysed by hydroxymethylbilane synthase: DWG20_04815.
(6) Hydroxymethylbilane => Uroporphyrinogen III. Hydroxymethylbilane <=> Uroporphyrinogen III + H2O (R03165, EC 4.2.1.75). Catalysed by uroporphyrinogen-III synthase: DWG20_04820.
(7) Uroporphyrinogen III => Coproporphyrinogen III. Uroporphyrinogen III <=> Coproporphyrinogen III + 4 CO2 (R03197, EC 4.1.1.37). Catalysed by uroporphyrinogen decarboxylase: DWG20_02250.
(8) Coproporphyrinogen III => Protoporphyrinogen IX. Coproporphyrinogen III + Oxygen <=> Protoporphyrinogen IX + 2 CO2 + 2 H2O (R03220, EC 1.3.3.3). Catalysed by coproporphyrinogen III oxidase: DWG20_07290.
(9) Protoporphyrinogen IX => Protoporphyrin. Protoporphyrinogen IX + 3 Acceptor <=> Protoporphyrin + 3 Reduced acceptor (R12605, EC 1.3.99.-). Catalysed by protoporphyrinogen IX oxidase: DWG20_05585.
(10) Protoporphyrin => Heme. Protoporphyrin + Fe2+ <=> Heme + 2 H+ (R00310, EC 4.98.1.1). Catalysed by protoporphyrin/coproporphyrin ferrochelatase: DWG20_13065.

## Cobalamin biosynthesis, cobyrinate a,c-diamide => cobalamin (module M00122, complete in this genome)
(1) Cob(II)yrinate a,c diamide => Adenosyl cobyrinate a,c diamide. 2 ATP + 2 Cob(II)yrinate a,c diamide + [Reduced NADPH---hemoprotein reductase] <=> 2 Triphosphate + 2 Adenosyl cobyrinate a,c diamide + [Oxidized NADPH---hemoprotein reductase] (R12184, EC 2.5.1.17). Catalysed by cob(I)alamin adenosyltransferase: DWG20_11470; cob(I)alamin adenosyltransferase: cobO (DWG20_14545).
(2) Adenosyl cobyrinate a,c diamide => Adenosyl cobyrinate hexaamide. Adenosyl cobyrinate a,c diamide + 4 L-Glutamine + 4 ATP + 4 H2O <=> Adenosyl cobyrinate hexaamide + 4 L-Glutamate + 4 Orthophosphate + 4 ADP (R05225, EC 6.3.5.10). Catalysed by adenosylcobyric acid synthase: DWG20_14465.
(3) Adenosyl cobyrinate hexaamide => Adenosyl cobinamide. ATP + Adenosyl cobyrinate hexaamide + (R)-1-Aminopropan-2-ol <=> ADP + Orthophosphate + Adenosyl cobinamide (R07302, EC 6.3.1.10). Catalysed by cobalamin biosynthesis protein CobC: DWG20_14475; adenosylcobinamide-phosphate synthase: DWG20_02115, DWG20_14470.
(4) Adenosyl cobinamide => Adenosyl cobinamide phosphate. Adenosyl cobinamide + ATP <=> Adenosyl cobinamide phosphate + ADP (R05221, EC 2.7.1.156). Catalysed by adenosylcobinamide kinase / adenosylcobinamide-phosphate guanylyltransferase: DWG20_06375. Alternatively: Adenosyl cobinamide + GTP <=> Adenosyl cobinamide phosphate + GDP (R06558, EC 2.7.1.156). Catalysed by adenosylcobinamide kinase / adenosylcobinamide-phosphate guanylyltransferase: DWG20_06375.
* Alternative to steps 3-4: Adenosyl cobyrinate hexaamide => Adenosyl cobinamide phosphate. Adenosyl cobyrinate hexaamide + D-1-Aminopropan-2-ol O-phosphate + ATP <=> Adenosyl cobinamide phosphate + ADP + Orthophosphate (R06529, EC 6.3.1.10). Catalysed by cobalamin biosynthesis protein CobC: DWG20_14475; adenosylcobinamide-phosphate synthase: DWG20_02115, DWG20_14470.
(5) Adenosyl cobinamide phosphate => Adenosine-GDP-cobinamide. Adenosyl cobinamide phosphate + GTP <=> Adenosine-GDP-cobinamide + Diphosphate (R05222, EC 2.7.7.62). Catalysed by adenosylcobinamide kinase / adenosylcobinamide-phosphate guanylyltransferase: DWG20_06375.
(6) New starting compound: Dimethylbenzimidazole => N1-(5-Phospho-alpha-D-ribosyl)-5,6-dimethylbenzimidazole. Nicotinate D-ribonucleotide + Dimethylbenzimidazole <=> Nicotinate + N1-(5-Phospho-alpha-D-ribosyl)-5,6-dimethylbenzimidazole + H+ (R04148, EC 2.4.2.21). Catalysed by nicotinate-nucleotide--dimethylbenzimidazole phosphoribosyltransferase: cobT (DWG20_06365).
(7) N1-(5-Phospho-alpha-D-ribosyl)-5,6-dimethylbenzimidazole => alpha-Ribazole. N1-(5-Phospho-alpha-D-ribosyl)-5,6-dimethylbenzimidazole + H2O <=> alpha-Ribazole + Orthophosphate (R04594, EC 3.1.3.73). Catalysed by alpha-ribazole phosphatase: DWG20_06360.
(8) Adenosine-GDP-cobinamide + alpha-Ribazole => Cobamide coenzyme. Cobamide coenzyme + GMP <=> Adenosine-GDP-cobinamide + alpha-Ribazole (R05223, EC 2.7.8.26). Catalysed by adenosylcobinamide-GDP ribazoletransferase: cobS (DWG20_06355).

## Pimeloyl-ACP biosynthesis, BioC-BioH pathway, malonyl-ACP => pimeloyl-ACP (module M00572, complete in this genome)
(1) Malonyl-[acyl-carrier protein] => Malonyl-[acp] methyl ester. S-Adenosyl-L-methionine + Malonyl-[acyl-carrier protein] <=> S-Adenosyl-L-homocysteine + Malonyl-[acp] methyl ester (R09543, EC 2.1.1.197). Catalysed by malonyl-CoA O-methyltransferase: bioC (DWG20_04635).
(2) Malonyl-[acp] methyl ester => 3-Ketoglutaryl-[acp] methyl ester. Malonyl-[acp] methyl ester + Malonyl-[acyl-carrier protein] <=> 3-Ketoglutaryl-[acp] methyl ester + CO2 + Acyl-carrier protein (R10115, EC 2.3.1.179, 2.3.1.41). Catalysed by 3-oxoacyl-[acyl-carrier-protein] synthase I: DWG20_05480; 3-oxoacyl-[acyl-carrier-protein] synthase II: fabF (DWG20_09730).
(3) 3-Ketoglutaryl-[acp] methyl ester => 3-Hydroxyglutaryl-[acp] methyl ester. 3-Ketoglutaryl-[acp] methyl ester + NADPH + H+ <=> 3-Hydroxyglutaryl-[acp] methyl ester + NADP+ (R10116, EC 1.1.1.100). Catalysed by 3-oxoacyl-[acyl-carrier protein] reductase: DWG20_05495, DWG20_08890, DWG20_09720, DWG20_11170.
(4) 3-Hydroxyglutaryl-[acp] methyl ester => Enoylglutaryl-[acp] methyl ester. 3-Hydroxyglutaryl-[acp] methyl ester <=> Enoylglutaryl-[acp] methyl ester + H2O (R10117, EC 4.2.1.59). Catalysed by 3-hydroxyacyl-[acyl-carrier-protein] dehydratase: fabZ (DWG20_11900).
(5) Enoylglutaryl-[acp] methyl ester => Glutaryl-[acp] methyl ester. Enoylglutaryl-[acp] methyl ester + NADPH + H+ <=> Glutaryl-[acp] methyl ester + NADP+ (R10118, EC 1.3.1.10). Catalysed by enoyl-[acyl-carrier protein] reductase I: DWG20_14435.
(6) Glutaryl-[acp] methyl ester => 3-Ketopimeloyl-[acp] methyl ester. Glutaryl-[acp] methyl ester + Malonyl-[acyl-carrier protein] <=> 3-Ketopimeloyl-[acp] methyl ester + CO2 + Acyl-carrier protein (R10119, EC 2.3.1.179, 2.3.1.41). Catalysed by 3-oxoacyl-[acyl-carrier-protein] synthase I: DWG20_05480; 3-oxoacyl-[acyl-carrier-protein] synthase II: fabF.
(7) 3-Ketopimeloyl-[acp] methyl ester => 3-Hydroxypimeloyl-[acp] methyl ester. 3-Ketopimeloyl-[acp] methyl ester + NADPH + H+ <=> 3-Hydroxypimeloyl-[acp] methyl ester + NADP+ (R10120, EC 1.1.1.100). Catalysed by 3-oxoacyl-[acyl-carrier protein] reductase: DWG20_05495, DWG20_08890, DWG20_09720, DWG20_11170.
(8) 3-Hydroxypimeloyl-[acp] methyl ester => Enoylpimeloyl-[acp] methyl ester. 3-Hydroxypimeloyl-[acp] methyl ester <=> Enoylpimeloyl-[acp] methyl ester + H2O (R10121, EC 4.2.1.59). Catalysed by 3-hydroxyacyl-[acyl-carrier-protein] dehydratase: fabZ.
(9) Enoylpimeloyl-[acp] methyl ester => Pimeloyl-[acyl-carrier protein] methyl ester. Enoylpimeloyl-[acp] methyl ester + NADPH + H+ <=> Pimeloyl-[acyl-carrier protein] methyl ester + NADP+ (R10122, EC 1.3.1.10). Catalysed by enoyl-[acyl-carrier protein] reductase I: DWG20_14435.
(10) Pimeloyl-[acyl-carrier protein] methyl ester => Pimeloyl-[acyl-carrier protein]. Pimeloyl-[acyl-carrier protein] methyl ester + H2O <=> Pimeloyl-[acyl-carrier protein] + Methanol (R09725, EC 3.1.1.85). Catalysed by pimeloyl-[acyl-carrier protein] methyl ester esterase: bioH (DWG20_04640).

## Ubiquinone biosynthesis, prokaryotes, chorismate (+ polyprenyl-PP) => ubiquinol (module M00117, complete in this genome)
(1) Chorismate <=> 4-Hydroxybenzoate. 4-Hydroxybenzoate + Pyruvate <=> Chorismate (R01302, EC 4.1.3.40). Catalysed by chorismate lyase: DWG20_02025; chorismate lyase / 3-hydroxybenzoate synthase: DWG20_05510.
(2) 4-Hydroxybenzoate + all-trans-Polyprenyl diphosphate => 4-Hydroxy-3-polyprenylbenzoate. all-trans-Polyprenyl diphosphate + 4-Hydroxybenzoate <=> 4-Hydroxy-3-polyprenylbenzoate + Diphosphate (R05000, EC 2.5.1.39). Catalysed by 4-hydroxybenzoate polyprenyltransferase: DWG20_02030.
(3) 4-Hydroxy-3-polyprenylbenzoate => 2-Polyprenylphenol. 2-Polyprenylphenol + CO2 <=> 4-Hydroxy-3-polyprenylbenzoate (R04985, EC 4.1.1.98). Catalysed by 4-hydroxy-3-polyprenylbenzoate decarboxylase: DWG20_02965; flavin prenyltransferase: DWG20_01675.
(4) 2-Polyprenylphenol => 2-Polyprenyl-6-hydroxyphenol. 2-Polyprenylphenol + NADPH + H+ + Oxygen <=> 2-Polyprenyl-6-hydroxyphenol + NADP+ + H2O (R08768, EC 1.14.13.240). Catalysed by 2-polyprenylphenol 6-hydroxylase: DWG20_10285.
(5) 2-Polyprenyl-6-hydroxyphenol => 2-Polyprenyl-6-methoxyphenol. 2-Polyprenyl-6-hydroxyphenol + S-Adenosyl-L-methionine <=> 2-Polyprenyl-6-methoxyphenol + S-Adenosyl-L-homocysteine (R08769, EC 2.1.1.222). Catalysed by 2-polyprenyl-6-hydroxyphenyl methylase / 3-demethylubiquinone-9 3-methyltransferase: DWG20_01120.
(6) 2-Polyprenyl-6-methoxyphenol => 2-Methoxy-6-all-trans-polyprenyl-1,4-benzoquinol. 2-Polyprenyl-6-methoxyphenol + Oxygen <=> 2-Methoxy-6-all-trans-polyprenyl-1,4-benzoquinol + H2O (R12658, EC 1.14.13.-). Catalysed by 2-octaprenyl-6-methoxyphenol hydroxylase: DWG20_10280.
(7) 2-Methoxy-6-all-trans-polyprenyl-1,4-benzoquinol => 5-Methoxy-2-methyl-3-(all-trans-polyprenyl)benzene-1,4-diol. S-Adenosyl-L-methionine + 2-Methoxy-6-all-trans-polyprenyl-1,4-benzoquinol <=> S-Adenosyl-L-homocysteine + 5-Methoxy-2-methyl-3-(all-trans-polyprenyl)benzene-1,4-diol (R09737, EC 2.1.1.201). Catalysed by demethylmenaquinone methyltransferase / 2-methoxy-6-polyprenyl-1,4-benzoquinol methylase: DWG20_02175.
(8) 5-Methoxy-2-methyl-3-(all-trans-polyprenyl)benzene-1,4-diol => 3-Demethylubiquinol. 5-Methoxy-2-methyl-3-(all-trans-polyprenyl)benzene-1,4-diol + Reduced acceptor + Oxygen <=> 3-Demethylubiquinol + Acceptor + H2O (R12067, EC 1.14.99.60). Catalysed by 3-demethoxyubiquinol 3-hydroxylase: DWG20_01345.
(9) 3-Demethylubiquinol => Ubiquinol. S-Adenosyl-L-methionine + 3-Demethylubiquinol <=> S-Adenosyl-L-homocysteine + Ubiquinol (R12657, EC 2.1.1.64). Catalysed by 2-polyprenyl-6-hydroxyphenyl methylase / 3-demethylubiquinone-9 3-methyltransferase: DWG20_01120.

## Siroheme biosynthesis, glutamyl-tRNA => siroheme (module M00846, complete in this genome)
(1) L-Glutamyl-tRNA(Glu) => (S)-4-Amino-5-oxopentanoate. Reaction R04109 (DWG20_05230), as in step 2 of module M00121.
(2) (S)-4-Amino-5-oxopentanoate => 5-Aminolevulinate. Reaction R02272 (hemL, DWG20_15665), as in step 3 of module M00121.
(3) 5-Aminolevulinate => Porphobilinogen. Reaction R00036 (DWG20_09010), as in step 4 of module M00121.
(4) Porphobilinogen => Hydroxymethylbilane. Reaction R00084 (DWG20_04815), as in step 5 of module M00121.
(5) Hydroxymethylbilane => Uroporphyrinogen III. Reaction R03165 (DWG20_04820), as in step 6 of module M00121.
(6) Uroporphyrinogen III => Precorrin 2. 2 S-Adenosyl-L-methionine + Uroporphyrinogen III <=> 2 S-Adenosyl-L-homocysteine + Precorrin 2 (R03194, EC 2.1.1.107). Catalysed by uroporphyrin-III C-methyltransferase / precorrin-2 dehydrogenase / sirohydrochlorin ferrochelatase: cobA (DWG20_07405); uroporphyrin-III C-methyltransferase: cobA (DWG20_01300), cobA (DWG20_14500); uroporphyrin-III C-methyltransferase: DWG20_04825.
(7) Precorrin 2 => Sirohydrochlorin. Precorrin 2 + NAD+ <=> Sirohydrochlorin + NADH + H+ (R03947, EC 1.3.1.76). Catalysed by uroporphyrin-III C-methyltransferase / precorrin-2 dehydrogenase / sirohydrochlorin ferrochelatase: cobA.
(8) Sirohydrochlorin => Siroheme. Siroheme + 2 H+ <=> Fe2+ + Sirohydrochlorin (R02864, EC 4.99.1.4). Catalysed by uroporphyrin-III C-methyltransferase / precorrin-2 dehydrogenase / sirohydrochlorin ferrochelatase: cobA.

## Tetrahydrofolate biosynthesis, GTP => THF (module M00126, complete in this genome)
(1) GTP => Formamidopyrimidine nucleoside triphosphate. GTP + H2O <=> Formamidopyrimidine nucleoside triphosphate (R00428, EC 3.5.4.16). Catalysed by GTP cyclohydrolase IB: DWG20_13755.
(2) Formamidopyrimidine nucleoside triphosphate => 2,5-Diaminopyrimidine nucleoside triphosphate. Formamidopyrimidine nucleoside triphosphate + H2O <=> 2,5-Diaminopyrimidine nucleoside triphosphate + Formate (R05046, EC 3.5.4.16). Catalysed by GTP cyclohydrolase IB: DWG20_13755.
(3) 2,5-Diaminopyrimidine nucleoside triphosphate <=> 2,5-Diamino-6-(5'-triphosphoryl-3',4'-trihydroxy-2'-oxopentyl)-amino-4-oxopyrimidine (R05048, EC 3.5.4.16). Catalysed by GTP cyclohydrolase IB: DWG20_13755.
(4) 2,5-Diamino-6-(5'-triphosphoryl-3',4'-trihydroxy-2'-oxopentyl)-amino-4-oxopyrimidine => 7,8-Dihydroneopterin 3'-triphosphate. 7,8-Dihydroneopterin 3'-triphosphate + H2O <=> 2,5-Diamino-6-(5'-triphosphoryl-3',4'-trihydroxy-2'-oxopentyl)-amino-4-oxopyrimidine (R04639, EC 3.5.4.16). Catalysed by GTP cyclohydrolase IB: DWG20_13755.
(5) 7,8-Dihydroneopterin 3'-triphosphate => Dihydroneopterin phosphate. 7,8-Dihydroneopterin 3'-triphosphate + H2O <=> Dihydroneopterin phosphate + Diphosphate (R04638, EC 3.6.1.67). Catalysed by dihydroneopterin triphosphate diphosphatase: DWG20_14795.
(6) Dihydroneopterin phosphate => 7,8-Dihydroneopterin. Reaction R04621. No gene is listed for this step.
(7) 7,8-Dihydroneopterin => 6-(Hydroxymethyl)-7,8-dihydropterin. 7,8-Dihydroneopterin <=> Glycolaldehyde + 6-(Hydroxymethyl)-7,8-dihydropterin (R03504, EC 4.1.2.25). Catalysed by 7,8-dihydroneopterin aldolase/epimerase/oxygenase: DWG20_08345.
(8) 6-(Hydroxymethyl)-7,8-dihydropterin => 6-Hydroxymethyl-7,8-dihydropterin diphosphate. ATP + 6-(Hydroxymethyl)-7,8-dihydropterin <=> AMP + 6-Hydroxymethyl-7,8-dihydropterin diphosphate (R03503, EC 2.7.6.3). Catalysed by 2-amino-4-hydroxy-6-hydroxymethyldihydropteridine diphosphokinase: folK (DWG20_14285).
(9) From the product of step 7: 6-(Hydroxymethyl)-7,8-dihydropterin => Dihydropteroate. 6-(Hydroxymethyl)-7,8-dihydropterin + 4-Aminobenzoate <=> Dihydropteroate + H2O (R03066, EC 2.5.1.15). Catalysed by dihydropteroate synthase: folP (DWG20_02440).
(10) From the product of step 8: 6-Hydroxymethyl-7,8-dihydropterin diphosphate => Dihydropteroate. 6-Hydroxymethyl-7,8-dihydropterin diphosphate + 4-Aminobenzoate <=> Diphosphate + Dihydropteroate (R03067, EC 2.5.1.15). Catalysed by dihydropteroate synthase: folP.
(11) Dihydropteroate => Dihydrofolate. ATP + Dihydropteroate + L-Glutamate <=> ADP + Orthophosphate + Dihydrofolate (R02237, EC 6.3.2.12, 6.3.2.17). Catalysed by dihydrofolate synthase / folylpolyglutamate synthase: DWG20_11610.
(12) Dihydrofolate <=> Tetrahydrofolate. Tetrahydrofolate + NAD+ <=> Dihydrofolate + NADH + H+ (R00936, EC 1.5.1.3). Catalysed by dihydrofolate reductase: DWG20_01130. Alternatively: Tetrahydrofolate + NADP+ <=> Dihydrofolate + NADPH + H+ (R00939, EC 1.5.1.3). Catalysed by dihydrofolate reductase: DWG20_01130.

## De novo pyrimidine biosynthesis, glutamine (+ PRPP) => UMP (module M00051, complete in this genome)
(1) L-Glutamine => Carbamoyl phosphate. 2 ATP + L-Glutamine + HCO3- + H2O <=> 2 ADP + Orthophosphate + L-Glutamate + Carbamoyl phosphate (R00575, EC 6.3.5.5). Catalysed by carbamoyl-phosphate synthase large subunit: DWG20_02480; carbamoyl-phosphate synthase small subunit: DWG20_02490.
(2) Carbamoyl phosphate => N-Carbamoyl-L-aspartate. Carbamoyl phosphate + L-Aspartate <=> Orthophosphate + N-Carbamoyl-L-aspartate (R01397, EC 2.1.3.2). Catalysed by aspartate carbamoyltransferase catalytic subunit: pyrB (DWG20_05805); aspartate carbamoyltransferase regulatory subunit: DWG20_05810.
(3) N-Carbamoyl-L-aspartate => (S)-Dihydroorotate. (S)-Dihydroorotate + H2O <=> N-Carbamoyl-L-aspartate (R01993, EC 3.5.2.3). Catalysed by dihydroorotase: DWG20_04410.
(4) (S)-Dihydroorotate => Orotate. (S)-Dihydroorotate + Fumarate <=> Orotate + Succinate (R01867, EC 1.3.98.1). Catalysed by dihydroorotate dehydrogenase (fumarate): DWG20_00345.
(5) Orotate + 5-Phospho-alpha-D-ribose 1-diphosphate => Orotidine 5'-phosphate. Orotidine 5'-phosphate + Diphosphate <=> Orotate + 5-Phospho-alpha-D-ribose 1-diphosphate (R01870, EC 2.4.2.10). Catalysed by orotate phosphoribosyltransferase: DWG20_03920.
(6) Orotidine 5'-phosphate => UMP. Orotidine 5'-phosphate <=> UMP + CO2 (R00965, EC 4.1.1.23). Catalysed by orotidine-5'-phosphate decarboxylase: DWG20_09805.

## Pyrimidine ribonucleotide biosynthesis, UMP => UDP/UTP,CDP/CTP (module M00052, complete in this genome)
(1) UMP <=> UDP. ATP + UMP <=> ADP + UDP (R00158, EC 2.7.4.22). Catalysed by uridylate kinase: DWG20_11855.
(2) UDP <=> UTP. ATP + UDP <=> ADP + UTP (R00156, EC 2.7.4.6). Catalysed by nucleoside-diphosphate kinase: DWG20_09860.
(3) UTP => CTP. ATP + UTP + Ammonia <=> ADP + Orthophosphate + CTP (R00571, EC 6.3.4.2). Catalysed by CTP synthase: DWG20_09485. Alternatively: ATP + UTP + L-Glutamine + H2O <=> ADP + Orthophosphate + CTP + L-Glutamate (R00573, EC 6.3.4.2). Catalysed by CTP synthase: DWG20_09485.
(4) CTP <=> CDP. ATP + CDP <=> ADP + CTP (R00570, EC 2.7.4.6). Catalysed by nucleoside-diphosphate kinase: DWG20_09860.

## NAD biosynthesis, aspartate => quinolinate => NAD (module M00115, complete in this genome)
(1) L-Aspartate => Iminoaspartate. L-Aspartate + Oxygen <=> Iminoaspartate + Hydrogen peroxide (R00481, EC 1.4.3.16). Catalysed by L-aspartate oxidase: DWG20_14725.
(2) Iminoaspartate => Quinolinate. Quinolinate + 2 H2O + Orthophosphate <=> Iminoaspartate + Glycerone phosphate (R04292, EC 2.5.1.72). Catalysed by quinolinate synthase: DWG20_08395.
(3) Quinolinate => Nicotinate D-ribonucleotide. Nicotinate D-ribonucleotide + Diphosphate + CO2 <=> Quinolinate + 5-Phospho-alpha-D-ribose 1-diphosphate (R03348, EC 2.4.2.19). Catalysed by nicotinate-nucleotide pyrophosphorylase (carboxylating): DWG20_14385.
(4) Nicotinate D-ribonucleotide => Deamino-NAD+. ATP + Nicotinate D-ribonucleotide <=> Diphosphate + Deamino-NAD+ (R03005, EC 2.7.7.18). Catalysed by nicotinate-nucleotide adenylyltransferase: DWG20_06455.
(5) Deamino-NAD+ => NAD+. ATP + Deamino-NAD+ + L-Glutamine + H2O <=> AMP + Diphosphate + NAD+ + L-Glutamate (R00257, EC 6.3.5.1). Catalysed by NAD+ synthase (glutamine-hydrolysing): DWG20_10390.

## Coenzyme A biosynthesis, pantothenate => CoA (module M00120, complete in this genome)
(1) Pantothenate => D-4'-Phosphopantothenate. ATP + Pantothenate <=> ADP + D-4'-Phosphopantothenate (R03018, EC 2.7.1.33). Catalysed by type III pantothenate kinase: DWG20_06330.
(2) D-4'-Phosphopantothenate => (R)-4'-Phosphopantothenoyl-L-cysteine. CTP + D-4'-Phosphopantothenate + L-Cysteine <=> CMP + Diphosphate + (R)-4'-Phosphopantothenoyl-L-cysteine (R04231, EC 6.3.2.5). Catalysed by phosphopantothenoylcysteine decarboxylase / phosphopantothenate---cysteine ligase: coaBC (DWG20_15690).
(3) (R)-4'-Phosphopantothenoyl-L-cysteine => Pantetheine 4'-phosphate. (R)-4'-Phosphopantothenoyl-L-cysteine <=> Pantetheine 4'-phosphate + CO2 (R03269, EC 4.1.1.36). Catalysed by phosphopantothenoylcysteine decarboxylase / phosphopantothenate---cysteine ligase: coaBC.
(4) Pantetheine 4'-phosphate => Dephospho-CoA. ATP + Pantetheine 4'-phosphate <=> Diphosphate + Dephospho-CoA (R03035, EC 2.7.7.3). Catalysed by pantetheine-phosphate adenylyltransferase: coaD (DWG20_08720).
(5) Dephospho-CoA => CoA. ATP + Dephospho-CoA <=> ADP + CoA (R00130, EC 2.7.1.24). Catalysed by dephospho-CoA kinase: DWG20_02545.

## Biotin biosynthesis, pimeloyl-ACP/CoA => biotin (module M00123, complete in this genome)
(1) Pimeloyl-[acyl-carrier protein] => 8-Amino-7-oxononanoate. Pimeloyl-[acyl-carrier protein] + L-Alanine <=> 8-Amino-7-oxononanoate + Acyl-carrier protein + CO2 (R10124, EC 2.3.1.47). Catalysed by 8-amino-7-oxononanoate synthase: bioF (DWG20_04655).
(2) New starting compound: Pimeloyl-CoA => 8-Amino-7-oxononanoate. Pimeloyl-CoA + L-Alanine <=> 8-Amino-7-oxononanoate + CoA + CO2 (R03210, EC 2.3.1.47). Catalysed by 8-amino-7-oxononanoate synthase: bioF.
(3) 8-Amino-7-oxononanoate => 7,8-Diaminononanoate. S-Adenosyl-L-methionine + 8-Amino-7-oxononanoate <=> S-Adenosyl-4-methylthio-2-oxobutanoate + 7,8-Diaminononanoate (R03231, EC 2.6.1.62). Catalysed by adenosylmethionine---8-amino-7-oxononanoate aminotransferase: DWG20_03675.
(4) 7,8-Diaminononanoate => Dethiobiotin. ATP + 7,8-Diaminononanoate + CO2 <=> ADP + Orthophosphate + Dethiobiotin (R03182, EC 6.3.3.3). Catalysed by dethiobiotin synthetase: bioD (DWG20_06690).
(5) Dethiobiotin => Biotin. Dethiobiotin + Sulfur donor + 2 S-Adenosyl-L-methionine + 2 e- + 2 H+ <=> Biotin + 2 L-Methionine + 2 5'-Deoxyadenosine (R01078, EC 2.8.1.6). Catalysed by biotin synthase: bioB (DWG20_04660).

## Molybdenum cofactor biosynthesis, GTP => molybdenum cofactor (module M00880, complete in this genome)
(1) GTP => (8S)-3',8-Cyclo-7,8-dihydroguanosine 5'-triphosphate. GTP + S-Adenosyl-L-methionine + Reduced acceptor <=> (8S)-3',8-Cyclo-7,8-dihydroguanosine 5'-triphosphate + 5'-Deoxyadenosine + L-Methionine + Acceptor (R09394, EC 4.1.99.22). Catalysed by GTP 3',8-cyclase: moaA (DWG20_13295).
(2) (8S)-3',8-Cyclo-7,8-dihydroguanosine 5'-triphosphate => Precursor Z. (8S)-3',8-Cyclo-7,8-dihydroguanosine 5'-triphosphate + H2O <=> Precursor Z + Diphosphate (R11372, EC 4.6.1.17). Catalysed by cyclic pyranopterin monophosphate synthase: moaC (DWG20_04440).
(3) Precursor Z => Molybdopterin. Precursor Z + 2 Thiocarboxy-[sulfur-carrier protein] <=> Molybdopterin + 2 Sulfur-carrier protein (R09395, EC 2.8.1.12). Catalysed by molybdopterin synthase catalytic subunit: DWG20_05320.
(4) Molybdopterin => Adenylated molybdopterin. ATP + Molybdopterin <=> Diphosphate + Adenylated molybdopterin (R09726, EC 2.7.7.75). Catalysed by molybdopterin adenylyltransferase: DWG20_12610.
(5) Adenylated molybdopterin => Molybdoenzyme molybdenum cofactor. Adenylated molybdopterin + Molybdate <=> Molybdoenzyme molybdenum cofactor + AMP + H2O (R09735, EC 2.10.1.1). Catalysed by molybdopterin molybdotransferase: DWG20_11930.
